sa_reduced_mcs.xml (maxm4/paSAmcs): Exchange and demand reactions
Organism: an organism or community that the file does not name
506 reactions.

Boundary reactions, int, enters the system: rsub_1; rsub_10; rsub_101; rsub_102; rsub_103; rsub_104; rsub_105; rsub_106; rsub_107; rsub_108; rsub_109; rsub_110; rsub_111; rsub_112; rsub_114; rsub_117; rsub_118; rsub_119; rsub_12; rsub_120; rsub_122; rsub_123; rsub_124; rsub_125; rsub_126; rsub_127; rsub_128; rsub_13; rsub_130; rsub_131; rsub_132; rsub_133; rsub_134; rsub_135; rsub_136; rsub_137; rsub_138; rsub_139; rsub_14; rsub_140; rsub_141; rsub_142; rsub_144; rsub_145; rsub_146; rsub_147; rsub_148; rsub_149; rsub_15; rsub_150; rsub_151; rsub_152; rsub_153; rsub_154; rsub_155; rsub_156; rsub_157; rsub_158; rsub_159; rsub_16; rsub_160; rsub_161; rsub_162; rsub_166; rsub_169; rsub_17; rsub_172; rsub_173; rsub_177; rsub_179; rsub_18; rsub_180; rsub_181; rsub_182; rsub_183; rsub_185; rsub_188; rsub_189; rsub_19; rsub_190; rsub_191; rsub_192; rsub_193; rsub_195; rsub_197; rsub_198; rsub_199; rsub_2; rsub_20; rsub_200; rsub_201; rsub_202; rsub_203; rsub_204; rsub_205; rsub_206; rsub_207; rsub_208; rsub_215; rsub_216; rsub_218; rsub_219; rsub_22; rsub_220; rsub_221; rsub_223; rsub_224; rsub_226; rsub_227; rsub_229; rsub_23; rsub_230; rsub_232; rsub_233; rsub_234; rsub_235; rsub_236; rsub_237; rsub_238; rsub_239; rsub_24; rsub_240; rsub_241; rsub_242; rsub_243; rsub_244; rsub_245; rsub_246; rsub_247; rsub_248; rsub_249; rsub_25; rsub_250; rsub_251; rsub_252; rsub_254; rsub_255; rsub_256; rsub_257; rsub_258; rsub_259; rsub_26; rsub_260; rsub_261; rsub_262; rsub_263; rsub_265; rsub_266; rsub_267; rsub_268.

Boundary reactions, int, enters the system: rsub_269; rsub_27; rsub_271; rsub_272; rsub_273; rsub_274; rsub_275; rsub_276; rsub_277; rsub_278; rsub_279; rsub_28; rsub_280; rsub_281; rsub_282; rsub_283; rsub_284; rsub_285; rsub_286; rsub_287; rsub_288; rsub_289; rsub_29; rsub_292; rsub_293; rsub_294; rsub_296; rsub_297; rsub_298; rsub_3; rsub_30; rsub_301; rsub_302; rsub_303; rsub_304; rsub_306; rsub_307; rsub_308; rsub_309; rsub_31; rsub_310; rsub_311; rsub_312; rsub_313; rsub_314; rsub_315; rsub_317; rsub_319; rsub_321; rsub_322; rsub_323; rsub_324; rsub_325; rsub_326; rsub_327; rsub_328; rsub_332; rsub_335; rsub_336; rsub_337; rsub_338; rsub_339; rsub_34; rsub_340; rsub_341; rsub_342; rsub_343; rsub_344; rsub_345; rsub_346; rsub_347; rsub_348; rsub_349; rsub_35; rsub_350; rsub_351; rsub_352; rsub_353; rsub_355; rsub_356; rsub_357; rsub_358; rsub_359; rsub_36; rsub_360; rsub_361; rsub_362; rsub_364; rsub_365; rsub_366; rsub_367; rsub_368; rsub_369; rsub_37; rsub_370; rsub_371; rsub_372; rsub_373; rsub_374; rsub_375; rsub_378; rsub_379; rsub_38; rsub_380; rsub_382; rsub_383; rsub_384; rsub_386; rsub_387; rsub_389; rsub_39; rsub_390; rsub_391; rsub_392; rsub_393; rsub_394; rsub_395; rsub_396; rsub_397; rsub_398; rsub_399; rsub_4; rsub_40; rsub_401; rsub_402; rsub_403; rsub_404; rsub_405; rsub_406; rsub_407; rsub_408; rsub_409; rsub_41; rsub_410; rsub_411; rsub_412; rsub_413; rsub_414; rsub_415; rsub_417; rsub_418; rsub_419; rsub_42; rsub_420; rsub_421; rsub_422; rsub_423; rsub_424; rsub_425; rsub_427.

Boundary reactions, int, enters the system: rsub_428; rsub_429; rsub_43; rsub_430; rsub_434; rsub_435; rsub_436; rsub_44; rsub_440; rsub_441; rsub_444; rsub_445; rsub_446; rsub_447; rsub_448; rsub_449; rsub_45; rsub_450; rsub_452; rsub_453; rsub_454; rsub_455; rsub_456; rsub_457; rsub_458; rsub_459; rsub_46; rsub_460; rsub_461; rsub_462; rsub_463; rsub_464; rsub_466; rsub_467; rsub_468; rsub_469; rsub_47; rsub_470; rsub_471; rsub_472; rsub_473; rsub_474; rsub_475; rsub_476; rsub_477; rsub_478; rsub_479; rsub_48; rsub_480; rsub_481; rsub_482; rsub_483; rsub_484; rsub_485; rsub_486; rsub_487; rsub_488; rsub_489; rsub_49; rsub_490; rsub_492; rsub_493; rsub_494; rsub_495; rsub_496; rsub_497; rsub_498; rsub_5; rsub_50; rsub_500; rsub_501; rsub_502; rsub_503; rsub_505; rsub_51; rsub_52; rsub_53; rsub_54; rsub_55; rsub_56; rsub_57; rsub_58; rsub_59; rsub_6; rsub_60; rsub_61; rsub_63; rsub_65; rsub_66; rsub_67; rsub_7; rsub_70; rsub_71; rsub_72; rsub_74; rsub_75; rsub_77; rsub_78; rsub_79; rsub_8; rsub_81; rsub_82; rsub_83; rsub_84; rsub_85; rsub_86; rsub_87; rsub_88; rsub_9; rsub_90; rsub_91; rsub_92; rsub_93; rsub_94; rsub_96; rsub_98; rsub_99.

Boundary reactions, int, both ways: rsub_100; rsub_11; rsub_113; rsub_115; rsub_116; rsub_121; rsub_129; rsub_143; rsub_163; rsub_164; rsub_165; rsub_167; rsub_168; rsub_170; rsub_171; rsub_174; rsub_175; rsub_176; rsub_178; rsub_184; rsub_186; rsub_187; rsub_194; rsub_196; rsub_209; rsub_21; rsub_210; rsub_211; rsub_212; rsub_213; rsub_214; rsub_217; rsub_222; rsub_225; rsub_228; rsub_231; rsub_253; rsub_264; rsub_270; rsub_290; rsub_291; rsub_295; rsub_299; rsub_300; rsub_305; rsub_316; rsub_318; rsub_32; rsub_320; rsub_329; rsub_33; rsub_330; rsub_331; rsub_333; rsub_334; rsub_354; rsub_363; rsub_376; rsub_377; rsub_381; rsub_385; rsub_388; rsub_400; rsub_416; rsub_426; rsub_431; rsub_432; rsub_433; rsub_437; rsub_438; rsub_439; rsub_442; rsub_443; rsub_451; rsub_465; rsub_491; rsub_499; rsub_504; rsub_62; rsub_64; rsub_68; rsub_69; rsub_73; rsub_76; rsub_80; rsub_89; rsub_95; rsub_97.

Boundary reactions, int, leaves the system: rsub_12.